De Novo Triacylglycerol Biosynthesis TG(14:0/14:0/14:0) (SMP0016192, PW017067)

Organism: Homo sapiens
Category: Metabolite Pathway / Metabolic

Description
A triglyceride (TG, triacylglycerol, TAG, or triacylglyceride) is an ester derived from glycerol and three fatty acids. Triglycerides are the main constituents of body fat in humans and other animals, as well as vegetable fat. They are also present in the blood to enable the bidirectional transference of adipose fat and blood glucose from the liver, and are a major component of human skin oils. (Wikipedia) De novo biosynthesis of triglycerides is also known as the phosphatidic acid pathway, and it is mainly associated with the liver and adipose tissue. All membrane-localized enzymes are coloured dark green in the image. First, dihydroxyacetone phosphate (or glycerone phosphate) from glycolysis is used by the cytosolic enzyme glycerol-3-phosphate dehydrogenase [NAD(+)] to synthesize sn-glycerol 3-phosphate. Second, the mitochondrial outer membrane enzyme glycerol-3-phosphate acyltransferase esterifies an acyl-group to the sn-1 position of sn-glycerol 3-phosphate to form 1-acyl-sn-glycerol 3-phosphate (lysophosphatidic acid or LPA). The next three steps are localized to the endoplasmic reticulum membrane. The enzyme 1-acyl-sn-glycerol-3-phosphate acyltransferase converts LPA into phosphatidic acid (1,2-diacyl-sn-glycerol 3-phosphate) by esterifying an acyl-group to the sn-2 position of the glycerol backbone. Next, magnesium-dependent phosphatidate phosphatase catalyzes the conversion of phosphatidic acid into diacylglycerol. Last, the enzyme diacylglycerol O-acyltransferase synthesizes triacylglycerol from diacylglycerol and a fatty acyl-CoA.

Reactions
1. NADH + Dihydroxyacetone phosphate + Hydrogen Ion => NAD + Glycerol 3-phosphate; catalysed by Glycerol-3-phosphate dehydrogenase [NAD(+)], cytoplasmic (GPD1)
2. Tetradecanoyl-CoA + Glycerol 3-phosphate => Coenzyme A + LPA(14:0/0:0); catalysed by Glycerol-3-phosphate acyltransferase 1, mitochondrial (GPAM)
3. LPA(14:0/0:0) + Tetradecanoyl-CoA => Coenzyme A + PA(14:0/14:0); catalysed by 1-acyl-sn-glycerol-3-phosphate acyltransferase alpha (AGPAT1)
4. PA(14:0/14:0) + Water => DG(14:0/14:0/0:0) + Phosphate; catalysed by Phosphatidate phosphatase LPIN1 (LPIN1)
5. DG(14:0/14:0/0:0) + Tetradecanoyl-CoA => Coenzyme A + TG(14:0/14:0/14:0); catalysed by Diacylglycerol O-acyltransferase 1 (DGAT1)

Linked pathways
Glycolysis via Dihydroxyacetone phosphate

Proteins
Glycerol-3-phosphate acyltransferase 1, mitochondrial (GPAM, Q9HCL2); Glycerol-3-phosphate dehydrogenase [NAD(+)], cytoplasmic (GPD1, P21695); 1-acyl-sn-glycerol-3-phosphate acyltransferase alpha (AGPAT1, Q99943); Diacylglycerol O-acyltransferase 1 (DGAT1, O75907); Phosphatidate phosphatase LPIN1 (LPIN1, Q14693)

Metabolites
Coenzyme A; DG(14:0/14:0/0:0); Dihydroxyacetone phosphate; Glycerol 3-phosphate; Hydrogen Ion; LPA(14:0/0:0); NAD; NADH; PA(14:0/14:0); Phosphate; TG(14:0/14:0/14:0); Tetradecanoyl-CoA; Water

References
PMID 18238778, PMID 21873652, PMID 16214399, PMID 8944226, PMID 24549054, PMID 7772607, PMID 14702039, PMID 17974005